Butanoate metabolism in Bacteroides cellulosilyticus
Subsystem of KBase model GCF_001318345.1, a genome-scale metabolic model of Bacteroides cellulosilyticus. It holds 3 reactions and 11 genes.
The model file names no subsystems; reactions are grouped by the subsystem or pathway that their identifiers have in BiGG, VMH, KEGG or MetaCyc, so a group may be only a fragment of its pathway.

reaction | equation | compartment | EC | gene rule | PMID
rxn02527_c0: rxn02527 | NADH + H+ + Butanal <-> NAD + n-Butanol | cytosol | 1.1.1.- | BcellWH2_RS05080 and BcellWH2_RS24210 | -
rxn00988_c0: Acetoacetate:CoA ligase (AMP-forming) | ATP + CoA + Acetoacetate -> PPi + AMP + H+ + Acetoacetyl-CoA | cytosol | 6.2.1.16 | BcellWH2_RS03260 and BcellWH2_RS07800 and BcellWH2_RS25815 and BcellWH2_RS08595 and BcellWH2_RS11135 and BcellWH2_RS15330 and BcellWH2_RS21215 and BcellWH2_RS02600 | -
rxn01236_c0: ATP:butanoate 1-phosphotransferase | ATP + Butyrate <-> ADP + Butanoylphosphate | cytosol | 2.7.2.7 | BcellWH2_RS15890 | -

Genes: BcellWH2_RS05080, BcellWH2_RS24210, BcellWH2_RS03260, BcellWH2_RS07800, BcellWH2_RS25815, BcellWH2_RS08595, BcellWH2_RS11135, BcellWH2_RS15330, BcellWH2_RS21215, BcellWH2_RS02600, BcellWH2_RS15890